thiazole biosynthesis II (aerobic bacteria) in Pseudocoprococcus catus
Subsystem of Generated by homology with MetaCyc database (JunGeng/Microbiota-D3), a genome-scale metabolic model of Pseudocoprococcus catus. It holds 4 reactions and 5 genes.

1. 1-deoxy-D-xylulose-5-phosphate synthase;1-deoxy-D-xylulose 5-phosphate synthase;1-deoxyxylulose-5-phosphate synthase, EC 2.2.1.7
   D-glyceraldehyde 3-phosphate + H+ + pyruvate => CO2 + 1-deoxy-D-xylulose 5-phosphate  (system)
   Genes: WP_117528184.1 or WP_117528554.1

2. thiazole synthase;1-deoxy-D-xylulose 5-phosphate:thiol sulfurtransferase, EC 2.8.1.10
   2-iminoacetate + 1-deoxy-D-xylulose 5-phosphate + C-terminal Gly-NH-CH(2)-C(O)SH residue => 2-[(2R,5Z)-2-carboxy-4-methylthiazol-5(2H)-ylidene]ethyl phosphate + C-terminal Gly-Gly residue + 2 H2O  (system)
   Genes: WP_117527678.1
   Evidence: PMID 14567704

3. cysteine desulfurase;L-cysteine:[protein cysteine] sulfurtransferase
   L-cysteine + -Cys- => L-alanine + C15812  (system)
   Genes: WP_015514166.1 or WP_015514597.1

4. cysteine desulfurtrase
   Adenylated-ThiS-Proteins + A(H2) + C15812 => AMP + an oxidized electron carrier + -Cys- + 2 H+ + C-terminal Gly-NH-CH(2)-C(O)SH residue  (system)
   Genes: WP_015514597.1

Genes: WP_015514166.1, WP_015514597.1, WP_117528184.1, WP_117528554.1, WP_117527678.1